Cardiolipin Biosynthesis CL(i-16:0/a-17:0/a-17:0/18:0) (SMP0422779, PW436158)

Organism: Mus musculus
Category: Metabolite Pathway / Metabolic
Propagated by homology from PW375050

Summary:
Cardiolipin (CL) is an important component of the inner mitochondrial membrane where it constitutes about 20% of the total lipid composition. It is essential for the optimal function of numerous enzymes that are involved in mitochondrial energy metabolism (Wikipedia). Cardiolipin biosynthesis occurs mainly in the mitochondria, but there also exists an alternative synthesis route for CDP-diacylglycerol that takes place in the endoplasmic reticulum. This second route may supplement this pathway. All membrane-localized enzymes are coloured dark green in the image. First, dihydroxyacetone phosphate (or glycerone phosphate) from glycolysis is used by the cytosolic enzyme glycerol-3-phosphate dehydrogenase [NAD(+)] to synthesize sn-glycerol 3-phosphate. Second, the mitochondrial outer membrane enzyme glycerol-3-phosphate acyltransferase esterifies an acyl-group to the sn-1 position of sn-glycerol 3-phosphate to form 1-acyl-sn-glycerol 3-phosphate (lysophosphatidic acid or LPA). Third, the enzyme 1-acyl-sn-glycerol-3-phosphate acyltransferase converts LPA into phosphatidic acid (PA or 1,2-diacyl-sn-glycerol 3-phosphate) by esterifying an acyl-group to the sn-2 position of the glycerol backbone. PA is then transferred to the inner mitochondrial membrane to continue cardiolipin synthesis. Fourth, magnesium-dependent phosphatidate cytidylyltransferase catalyzes the conversion of PA into CDP-diacylglycerol. Fifth, CDP-diacylglycerol--glycerol-3-phosphate 3-phosphatidyltransferase synthesizes phosphatidylglycerophosphate (PGP). Sixth, phosphatidylglycerophosphatase and protein-tyrosine phosphatase dephosphorylates PGP to form phosphatidylglycerol (PG). Last, cardiolipin synthase catalyzes the synthesis of cardiolipin by transferring a phosphatidyl group from a second CDP-diacylglycerol to PG. It requires a divalent metal cation cofactor.

Proteins:
Glycerol-3-phosphate dehydrogenase [NAD(+)], cytoplasmic (Gpd1, P13707); Glycerol-3-phosphate dehydrogenase [NAD(+)], cytoplasmic (Gpd1, Q5DTS5); 1-Acyl-sn-glycerol-3-phosphate acyltransferase epsilon (Agpat5, Q9D1E8); 1-acyl-sn-glycerol-3-phosphate acyltransferase epsilon (Agpat5, Q8CGN6); Phosphatidate cytidylyltransferase 2 (Cds2, Q99L43); Phosphatidate cytidylyltransferase 2 (Cds2, Q6NSU1); CDP-diacylglycerol--glycerol-3-phosphate 3-phosphatidyltransferase, mitochondrial (Pgs1, Q8BHF7); CDP-diacylglycerol--glycerol-3-phosphate 3-phosphatidyltransferase, mitochondrial (Pgs1, Q8R4R7); Phosphatidylglycerophosphatase and protein-tyrosine phosphatase 1 (Ptpmt1, Q66GT5); Phosphatidylglycerophosphatase and protein-tyrosine phosphatase 1 (Ptpmt1, Q9D622); Glycerol-3-phosphate acyltransferase; Cardiolipin synthase

Genes in the diagram:
Gpam, Crls1

Metabolites:
Anteisoheptadecanoyl-CoA; CDP-DG(i-16:0/a-17:0); Coenzyme A; Cytidine monophosphate; Cytidine triphosphate; Dihydroxyacetone phosphate; Glycerol 3-phosphate; Hydrogen Ion; Isohexadecanoyl-CoA; NAD; NADH; PG(16:0/16:0); Phosphate; Pyrophosphate; Water

Reactions among these elements:
1. Dihydroxyacetone phosphate + NADH => Glycerol 3-phosphate + NAD; catalysed by Glycerol-3-phosphate dehydrogenase [NAD(+)], cytoplasmic (Gpd1)

References:
PMID 3027100, PMID 3755721, PMID 3015943, PMID 1721057, PMID 16682971, PMID 16141072